One subsystem of Phenylobacterium-zucineum (paromita98/RECONSTRUCTION-OF-GENOME-SCALE-METABOLIC-MODEL), a genome-scale metabolic model of Phenylobacterium zucineum: 9 reactions and 3 genes.

1. L-Tryptophan:2-oxoglutarate aminotransferase, EC 2.6.1.1, 2.6.1.57, 2.6.1.27
   2-Oxoglutarate + L-Tryptophan <-> L-Glutamate + Indolepyruvate  (cytosol)
   Genes: NC_011144_1_2597668_2598834

2. 5-Hydroxy-L-tryptophan:2-oxoglutarate aminotransferase, EC 2.6.1.1, 2.6.1.57, 2.6.1.27
   2-Oxoglutarate + 5-Hydroxy-L-tryptophan <-> L-Glutamate + 5-Hydroxyindolepyruvate  (cytosol)
   Genes: NC_011144_1_2597668_2598834

3. L-Tryptophan decarboxy-lyase, EC 4.1.1.28, 4.1.1.26, 4.1.1.27
   H+ + L-Tryptophan -> CO2 + Tryptamine  (cytosol)

4. L-phenylalanine carboxy-lyase (phenylethylamine-forming), EC 4.1.1.28, 4.1.1.26, 4.1.1.27
   H+ + L-Phenylalanine -> CO2 + Phenethylamine  (cytosol)

5. L-tyrosine carboxy-lyase (tyramine-forming), EC 4.1.1.28, 4.1.1.25
   H+ + L-Tyrosine -> CO2 + Tyramine  (cytosol)
   Genes: NC_011144_1_765950_764532

6. 3,4-Dihydroxy-L-phenylalanine carboxy-lyase, EC 4.1.1.28, 4.1.1.25
   H+ + L-Dopa -> CO2 + Dopamine  (cytosol)
   Genes: NC_011144_1_765950_764532

7. 5-Hydroxy-L-tryptophan decarboxy-lyase, EC 4.1.1.28, 4.1.1.26, 4.1.1.27
   H+ + 5-Hydroxy-L-tryptophan -> CO2 + Serotonin  (cytosol)

8. S-adenosyl-L-methionine:(S)-coclaurine-N-methyltransferase, EC 2.1.1.140
   S-Adenosyl-L-methionine + (S)-Coclaurine <-> H+ + S-Adenosyl-homocysteine + (S)-N-Methylcoclaurine  (cytosol)
   Genes: NC_011144_1_3487843_3488850

9. 5-Hydroxykynurenamine decarboxy-lyase, EC 4.1.1.28, 4.1.1.26, 4.1.1.27
   H+ + 5-Hydroxykynurenine -> CO2 + 5-Hydroxykynurenamine  (cytosol)

Genes: NC_011144_1_2597668_2598834, NC_011144_1_765950_764532, NC_011144_1_3487843_3488850

Subsystem: (S)-reticuline biosynthesis I